Path2Models BMID000000140403: Isoquinoline alkaloid biosynthesis
Organism: Clostridium sp. BNL1100
3 reactions and 5 genes.
The model assigns no subsystems; reactions are grouped by the KEGG pathway of their KEGG reaction, so a group may be only a fragment of its pathway. Arrows are two-way because the pipeline did not curate directions.

- H2O + dopamine + dioxygen <=> 3,4-dihydroxyphenylacetaldehyde + NH4(+) + hydrogen peroxide in the intracellular. 4-(2-Aminoethyl)-1,2-benzenediol:oxygen oxidoreductase(deaminating)(flavin-containing) (EC 1.4.3.21, 1.4.3.4, 1.4.3.6, 1.4.9.2), encoded by Clo1100_2102 or MetaCyc_GJVM_2100_MONOMER.
- H(+) + H2O + dioxygen + L-tyrosine zwitterion <=> H(+) + NH4(+) + 3-(4-hydroxyphenyl)pyruvate + hydrogen peroxide in the intracellular. L-Tyrosine:oxygen oxidoreductase (deaminating) (EC 1.4.3.2), encoded by Clo1100_0411 or Clo1100_2310.
- 2-oxoglutarate + L-tyrosine zwitterion <=> 3-(4-hydroxyphenyl)pyruvate + L-glutamate in the intracellular. L-tyrosine:2-oxoglutarate aminotransferase (EC 2.6.1.1, 2.6.1.5, 2.6.1.57, 2.6.1.9), encoded by Clo1100_2310 or Clo1100_0411 or MetaCyc_GJVM_2213_MONOMER.

Genes: Clo1100_2102, MetaCyc_GJVM_2100_MONOMER, Clo1100_2310, Clo1100_0411, MetaCyc_GJVM_2213_MONOMER